Phenylalanine, tyrosine and tryptophan biosynthesis in Enterocloster bolteae
Subsystem of 208479.0 (lanl/friendlyNets), a genome-scale metabolic model of Enterocloster bolteae. It holds 18 reactions and 17 genes.
The model file names no subsystems; reactions are grouped by the subsystem or pathway that their identifiers have in BiGG, VMH, KEGG or MetaCyc, so a group may be only a fragment of its pathway.

1. ATP:shikimate 3-phosphotransferase, EC 2.7.1.71
   Shikimate + ATP -> 3-phosphoshikimate + ADP + H+  (cytosol)
   Genes: UOX68721.1

2. Phosphoenolpyruvate:3-phosphoshikimate 5-O-(1-carboxyvinyl)-transferase, EC 2.5.1.19
   Phosphoenolpyruvate + 3-phosphoshikimate <-> Phosphate + 5-O--1-Carboxyvinyl-3-phosphoshikimate  (cytosol)
   Genes: UOX71582.1

3. 5-O-(1-Carboxyvinyl)-3-phosphoshikimate phosphate-lyase (chorismate-forming), EC 4.2.3.5
   5-O--1-Carboxyvinyl-3-phosphoshikimate -> Phosphate + Chorismate  (cytosol)
   Genes: UOX69580.1

4. Chorismate pyruvate-lyase (amino-accepting), EC 4.1.3.27
   Chorismate + L-Glutamine -> Anthranilate + Pyruvate + L-Glutamate + H+  (cytosol)
   Genes: UOX69062.1 and UOX69061.1

5. N-(5-Phospho-D-ribosyl)anthranilate:pyrophosphate phosphoribosyl-transferase, EC 2.4.2.18
   Anthranilate + PRPP -> PPi + H+ + N-5-phosphoribosyl-anthranilate  (cytosol)
   Genes: UOX69060.1

6. N-(5-Phospho-beta-D-ribosyl)anthranilate ketol-isomerase, EC 5.3.1.24
   N-5-phosphoribosyl-anthranilate <-> 1-(2-carboxyphenylamino)-1-deoxyribulose 5-phosphate  (cytosol)
   Genes: UOX72847.1

7. 1-(2-Carboxyphenylamino)-1-deoxy-D-ribulose-5-phosphate carboxy-lyase(cyclizing), EC 4.1.1.48
   H+ + 1-(2-carboxyphenylamino)-1-deoxyribulose 5-phosphate -> H2O + CO2 + Indoleglycerol phosphate  (cytosol)
   Genes: UOX69059.1

8. (1S,2R)-1-C-(indol-3-yl)glycerol 3-phosphate D-glyceraldehyde-3-phosphate-lyase, EC 4.1.2.8, 4.2.1.20
   Indoleglycerol phosphate <-> Glyceraldehyde3-phosphate + indol  (cytosol)
   Genes: UOX69058.1 and UOX69057.1

9. L-serine hydro-lyase (adding indole; L-tryptophan-forming), EC 4.2.1.122, 4.2.1.20
   L-Serine + indol -> L-Tryptophan + H2O  (cytosol)
   Genes: UOX69058.1 and UOX69057.1

10. Chorismate pyruvatemutase, EC 5.4.99.5
   Chorismate -> Prephenate  (cytosol)
   Genes: UOX69668.1 or UOX69668.1

11. Prephenate:NAD+ oxidoreductase(decarboxylating), EC 1.3.1.12
   Prephenate + NAD -> p-hydroxyphenylpyruvate + NADH + CO2  (cytosol)
   Genes: UOX71583.1 or UOX71582.1

12. Prephenate:NADP+ oxidoreductase(decarboxylating), EC 1.3.1.13
   NADP + Prephenate -> NADPH + CO2 + p-hydroxyphenylpyruvate  (cytosol)
   Genes: UOX71583.1

13. prephenate hydro-lyase (decarboxylating; phenylpyruvate-forming), EC 4.2.1.51, 4.2.1.91
   H+ + Prephenate -> Phenylpyruvate + H2O + CO2  (cytosol)
   Genes: UOX69668.1 or UOX69668.1

14. chorismate pyruvate-lyase (amino-accepting; anthranilate-forming), EC 4.1.3.27
   NH3 + Chorismate -> H2O + Pyruvate + H+ + Anthranilate  (cytosol)
   Genes: UOX69062.1 and UOX69061.1

15. Shikimate:NADP+ 3-oxidoreductase, EC 1.1.1.25, 1.1.1.282
   NADP + Shikimate <-> 3-Dehydroshikimate + NADPH + H+  (cytosol)
   Genes: UOX72566.1

16. Phosphoenolpyruvate:D-erythrose-4-phosphate C-(1-carboxyvinyl)transferase (phosphate hydrolysing, 2-carboxy-2-oxoethyl-forming), EC 2.5.1.54, 4.1.2.15
   H2O + Phosphoenolpyruvate + D-Erythrose4-phosphate -> Phosphate + DAHP  (cytosol)
   Genes: UOX70756.1 and UOX71584.1

17. 2-Dehydro-3-deoxy-D-arabino-heptonate 7-phosphate phosphate-lyase (cyclyzing), EC 4.2.3.4
   DAHP -> 5-Dehydroquinate + Phosphate  (cytosol)
   Genes: UOX72061.1

18. 3-Dehydroquinate hydro-lyase, EC 4.2.1.10
   5-Dehydroquinate -> H2O + 3-Dehydroshikimate  (cytosol)
   Genes: UOX72784.1

Genes: UOX69058.1, UOX69057.1, UOX68721.1, UOX71583.1, UOX71582.1, UOX72061.1, UOX69062.1, UOX69061.1, UOX69668.1, UOX72566.1, UOX69580.1, UOX72847.1, UOX69060.1, UOX72784.1, UOX70756.1, UOX71584.1, UOX69059.1